One subsystem of Lactobacillus aviarius strain UMNLAv9 (Tjmoutinho/Lactobacillus), a genome-scale metabolic model of Ligilactobacillus aviarius: 18 reactions and 5 genes.
The model file names no subsystems; reactions are grouped by the subsystem or pathway that their identifiers have in BiGG, VMH, KEGG or MetaCyc, so a group may be only a fragment of its pathway.

reaction | equation | compartment | EC | gene rule | PMID
Dodecanoyl-[acyl-carrier protein]:malonyl-CoA C-acyltransferase(decarboxylating, oxoacyl- and enoyl-reducing) | NADH + 2 H+ + (2E)-Dodecenoyl-[acp] -> NAD + Dodecanoyl-ACP | cytosol | 1.3.1.9, 2.3.1.86 | 1606__SBML_DOT3SBML_DOT__peg_._256 | -
dodecanoyl-[acyl-carrier-protein]:malonyl-[acyl-carrier-protein] C-acyltransferase (decarboxylating) | Dodecanoyl-ACP + Malonyl-acyl-carrierprotein- -> CO2 + 3-oxotetradecanoyl-acp + ACP | cytosol | 2.3.1.179, 2.3.1.180, 2.3.1.41 | (1606__SBML_DOT3SBML_DOT__peg_._1141 or 1606__SBML_DOT3SBML_DOT__peg_._246) and 1606__SBML_DOT3SBML_DOT__peg_._250 | -
[Acyl-carrier-protein] acetyltransferase | CoA + H+ + hexadecanoyl-acp <-> Palmitoyl-CoA + ACP | cytosol | - | 1606__SBML_DOT3SBML_DOT__peg_._248 | -
Malonyl-CoA:[acyl-carrier-protein] S-malonyltransferase | H+ + Malonyl-CoA + ACP <-> CoA + Malonyl-acyl-carrierprotein- | cytosol | 2.3.1.39, 2.3.1.85, 2.3.1.86 | 1606__SBML_DOT3SBML_DOT__peg_._248 | -
butyryl-[acyl-carrier protein]:malonyl-[acyl-carrier-protein] C-acyltransferase (decarboxylating) | Butyryl-ACP + Malonyl-acyl-carrierprotein- -> CO2 + 3-Oxohexanoyl-[acp] + ACP | cytosol | 2.3.1.179, 2.3.1.180, 2.3.1.41 | (1606__SBML_DOT3SBML_DOT__peg_._1141 or 1606__SBML_DOT3SBML_DOT__peg_._246) and 1606__SBML_DOT3SBML_DOT__peg_._250 | -
acetyl-CoA:[acyl-carrier-protein] S-acetyltransferase | Acetyl-CoA + ACP <-> CoA + Acetyl-ACP | cytosol | 2.3.1.179, 2.3.1.180, 2.3.1.38 | (1606__SBML_DOT3SBML_DOT__peg_._1141 or 1606__SBML_DOT3SBML_DOT__peg_._246) and 1606__SBML_DOT3SBML_DOT__peg_._250 | -
Acyl-[acyl-carrier-protein]:malonyl-[acyl-carrier-protein] C-acyltransferase (decarboxylating) | Malonyl-acyl-carrierprotein- + Acetyl-ACP -> CO2 + Acetoacetyl-ACP + ACP | cytosol | 2.3.1.179, 2.3.1.180, 2.3.1.41 | (1606__SBML_DOT3SBML_DOT__peg_._1141 or 1606__SBML_DOT3SBML_DOT__peg_._246) and 1606__SBML_DOT3SBML_DOT__peg_._250 | -
hexanoyl-[acyl-carrier protein]:malonyl-[acyl-carrier-protein] C-acyltransferase (decarboxylating) | H+ + Hexanoyl-ACP + Malonyl-acyl-carrierprotein- -> CO2 + 3-oxooctanoyl-acp + ACP | cytosol | 2.3.1.179, 2.3.1.180, 2.3.1.41 | (1606__SBML_DOT3SBML_DOT__peg_._1141 or 1606__SBML_DOT3SBML_DOT__peg_._246) and 1606__SBML_DOT3SBML_DOT__peg_._250 | -
Decanoyl-[acyl-carrier protein]:malonyl-[acyl-carrier-protein] C-acyltransferase (decarboxylating) | Decanoyl-ACP + Malonyl-acyl-carrierprotein- -> CO2 + 3-oxododecanoyl-acp + ACP | cytosol | 2.3.1.179, 2.3.1.180, 2.3.1.41 | (1606__SBML_DOT3SBML_DOT__peg_._1141 or 1606__SBML_DOT3SBML_DOT__peg_._246) and 1606__SBML_DOT3SBML_DOT__peg_._250 | -
Tetradecanoyl-[acyl-carrier protein]:malonyl-[acyl-carrier-protein] C-acyltransferase (decarboxylating) | Myristoyl-ACP + Malonyl-acyl-carrierprotein- -> CO2 + 3-oxohexadecanoyl-acp + ACP | cytosol | 2.3.1.179, 2.3.1.180, 2.3.1.41 | (1606__SBML_DOT3SBML_DOT__peg_._1141 or 1606__SBML_DOT3SBML_DOT__peg_._246) and 1606__SBML_DOT3SBML_DOT__peg_._250 | -
Octanoyl-[acyl-carrier protein]:malonyl-[acyl-carrier-protein] C-acyltransferase (decarboxylating) | Octanoyl-ACP + Malonyl-acyl-carrierprotein- -> CO2 + 3-oxodecanoyl-acp + ACP | cytosol | 2.3.1.179, 2.3.1.180, 2.3.1.41 | (1606__SBML_DOT3SBML_DOT__peg_._1141 or 1606__SBML_DOT3SBML_DOT__peg_._246) and 1606__SBML_DOT3SBML_DOT__peg_._250 | -
Decanoyl-[acyl-carrier protein]:malonyl-CoA C-acyltransferase(decarboxylating, oxoacyl- and enoyl-reducing) | NADH + 2 H+ + (2E)-Decenoyl-[acp] -> NAD + Decanoyl-ACP | cytosol | 1.3.1.9, 2.3.1.86 | 1606__SBML_DOT3SBML_DOT__peg_._256 | -
Butyryl-[acyl-carrier protein]:malonyl-CoA C-acyltransferase(decarboxylating, oxoacyl- and enoyl-reducing) | NADH + 2 H+ + But-2-enoyl-[acyl-carrier protein] -> NAD + Butyryl-ACP | cytosol | 1.3.1.9, 2.3.1.86 | 1606__SBML_DOT3SBML_DOT__peg_._256 | -
rxn07579 | NADH + H+ + (2E)-Octadecenoyl-[acp] <-> NAD + Stearoyl-[acyl-carrier protein] | cytosol | 1.3.1.-, 1.3.1.9 | 1606__SBML_DOT3SBML_DOT__peg_._256 | -
Octanoyl-[acyl-carrier protein]:malonyl-CoA C-acyltransferase(decarboxylating, oxoacyl- and enoyl-reducing) | NADH + H+ + (2E)-Octenoyl-[acp] -> NAD + Octanoyl-ACP | cytosol | 1.3.1.9, 2.3.1.86 | 1606__SBML_DOT3SBML_DOT__peg_._256 | -
Hexadecanoyl-[acyl-carrier protein]:malonyl-CoA C-acyltransferase(decarboxylating, oxoacyl- and enoyl-reducing) | NADH + H+ + (2E)-Hexadecenoyl-[acp] -> NAD + hexadecanoyl-acp | cytosol | 1.3.1.9, 2.3.1.86 | 1606__SBML_DOT3SBML_DOT__peg_._256 | -
Tetradecanoyl-[acyl-carrier protein]:malonyl-CoA C-acyltransferase(decarboxylating, oxoacyl- and enoyl-reducing) | NADH + 2 H+ + (2E)-Tetradecenoyl-[acp] -> NAD + Myristoyl-ACP | cytosol | 1.3.1.9, 2.3.1.86 | 1606__SBML_DOT3SBML_DOT__peg_._256 | -
Hexanoyl-[acyl-carrier protein]:malonyl-CoA C-acyltransferase(decarboxylating, oxoacyl- and enoyl-reducing) | NADH + H+ + (2E)-Hexenoyl-[acp] -> NAD + Hexanoyl-ACP | cytosol | 1.3.1.9, 2.3.1.86 | 1606__SBML_DOT3SBML_DOT__peg_._256 | -

Subsystem: Fatty acid biosynthesis